85962.8 (emmamglass/PATHGENN): Peptidoglycan biosynthesis
Organism: Helicobacter pylori 26695
6 reactions and 9 genes.
The model file names no subsystems; reactions are grouped by the subsystem or pathway that their identifiers have in BiGG, VMH, KEGG or MetaCyc, so a group may be only a fragment of its pathway.
The model names genes by KEGG entries, such as hpy:HP0851. These are probably homologs, not this organism's own genes.

reaction | equation | compartment | EC | gene rule | PMID
Undecaprenyl-diphosphate phosphohydrolase | Bactoprenyl diphosphate + H2O => Undecaprenylphosphate + Phosphate + 2 H+ | cytosol | 3.6.1.27 | hpy:HP0851 or cari:FNU76_10650 or hcm:HCD_02085 | -
Udpmurac(Oyl-L-Ala-D-Gamma-Glu-L-Lys-D-Ala-D-Ala):Undecaprenyl-Phosphate Phospho-N-Acetylmuramoyl-Pentapeptide-Transferase | UDPMurAc(oyl-L-Ala-D-gamma-Glu-L-Lys-D-Ala-D-Ala) + Undecaprenylphosphate <=> MurAc(oyl-L-Ala-D-gamma-Glu-L-Lys-D-Ala-D-Ala)-diphospho- undecaprenol + UMP | cytosol | 2.7.8.13 | heb:U063_0801 | -
Udp-N-Acetylmuramoyl-L-Alanyl-Gamma-D-Glutamyl-Meso-2,6-Diaminopimeloyl-D-Alanyl-D-Alanine:Undecaprenyl-Phosphate Phospho-N-Acetylmuramoyl-Pentapeptide-Transferase | Undecaprenylphosphate + UDP-N-acetylmuramoyl-L-alanyl-D-glutamyl-6-carboxy-L-lysyl-D-alanyl- D-alanine <=> UMP + Undecaprenyl-diphospho-N-acetylmuramoyl-L-alanyl-D-glutamyl-meso-2-6-diaminopimeloyl-D-alanyl-D-alanine | cytosol | 2.7.8.13 | heb:U063_0801 | -
Udp-N-Acetyl-D-Glucosamine:Undecaprenyl-Diphospho-N-Acetylmuramoyl-L-Alanyl-Gamma-D-Glutamyl-Meso-2,6-Diaminopimeloyl-D-Alanyl-D-Alanine 4-Beta-N-Acetylglucosaminlytransferase | Undecaprenyl-diphospho-N-acetylmuramoyl-L-alanyl-D-glutamyl-meso-2-6-diaminopimeloyl-D-alanyl-D-alanine + UDP-N-acetylglucosamine <=> Undecaprenyl-diphospho-N-acetylmuramoyl--N-acetylglucosamine-L-ala-D-glu-meso-2-6-diaminopimeloyl-D-ala-D-ala + UDP | cytosol | 2.4.1.227 | lxy:O159_16300 or hpy:HP1155 | -
Udp-N-Acetyl-D-Glucosamine:N-Acetyl-Alpha-D-Muramyl(Oyl-L-Ala-Gamma-D-Glu-L-Lys-D-Ala-D-Ala)-Diphosphoundecaprenol 4-Beta-N-Acetylglucosaminlytransferase | MurAc(oyl-L-Ala-D-gamma-Glu-L-Lys-D-Ala-D-Ala)-diphospho- undecaprenol + UDP-N-acetylglucosamine <=> Undecaprenyl-diphospho-N-acetylmuramoyl-(N-acetylglucosamine)-L-alanyl-gamma-D-glutamyl-L-lysyl-D-alanyl-D-alanine + UDP | cytosol | 2.4.1.227 | lxy:O159_16300 or hpy:HP1155 | -
Udp-N-Acetylmuramoyl-L-Alanyl-D-Glutamyl-L-Lysine:Alanyl-D-Alanine Ligase (Adp-Forming) | UDP-N-acetylmuramoyl-L-alanyl-D-glutamyl-L-lysine + ATP + Ala-Ala <=> UDP-N-acetylmuramoyl-L-alanyl-D-glutamyl-L-lysyl-D-alanyl-D-alanine + ADP + Phosphate + H+ | cytosol | 6.3.2.10 | slac:SKTS_14590 or hpy:HP0740 or hmo:HM1_1592 | -

Genes: hpy:HP0851, cari:FNU76_10650, hcm:HCD_02085, slac:SKTS_14590, hpy:HP0740, hmo:HM1_1592, lxy:O159_16300, hpy:HP1155, heb:U063_0801